Achromobacter_insuavis_AXX-A_fna_assembly_RAST_fbamodel_SEED_model (opencobra/COBRA.papers): Synthesis and degradation of ketone bodies
Organism: Achromobacter insuavis
3 reactions and 14 genes.
The model file names no subsystems; reactions are grouped by the subsystem or pathway that their identifiers have in BiGG, VMH, KEGG or MetaCyc, so a group may be only a fragment of its pathway.

1. 3 Hydroxybutanoate NAD plus oxidoreductase, EC 1.1.1.30
   NAD + (R)-3-Hydroxybutanoate ⇌ NADH + H+ + Acetoacetate  (cytosol_0)
   Genes: Achromobacter_insuavis_AXX-A.fna_assembly.RAST.CDS.1814 or Achromobacter_insuavis_AXX-A.fna_assembly.RAST.CDS.1524 or Achromobacter_insuavis_AXX-A.fna_assembly.RAST.CDS.2717 or Achromobacter_insuavis_AXX-A.fna_assembly.RAST.CDS.3305 or Achromobacter_insuavis_AXX-A.fna_assembly.RAST.CDS.1654

2. succinyl CoA acetoacetate CoA transferase, EC 2.8.3.5
   Succinyl-CoA + Acetoacetate ⇌ Succinate + Acetoacetyl-CoA  (cytosol_0)
   Genes: Achromobacter_insuavis_AXX-A.fna_assembly.RAST.CDS.3564 or Achromobacter_insuavis_AXX-A.fna_assembly.RAST.CDS.3563

3. S 3 hydroxy 3 methylglutaryl CoA acetoacetate lyase acetyl CoA forming, EC 4.1.3.4
   HMG-CoA ⇌ Acetyl-CoA + Acetoacetate  (cytosol_0)
   Genes: Achromobacter_insuavis_AXX-A.fna_assembly.RAST.CDS.3175 or Achromobacter_insuavis_AXX-A.fna_assembly.RAST.CDS.3176 or Achromobacter_insuavis_AXX-A.fna_assembly.RAST.CDS.3329 or Achromobacter_insuavis_AXX-A.fna_assembly.RAST.CDS.1470 or Achromobacter_insuavis_AXX-A.fna_assembly.RAST.CDS.3327 or Achromobacter_insuavis_AXX-A.fna_assembly.RAST.CDS.677 or Achromobacter_insuavis_AXX-A.fna_assembly.RAST.CDS.1721

Genes: Achromobacter_insuavis_AXX-A.fna_assembly.RAST.CDS.3564, Achromobacter_insuavis_AXX-A.fna_assembly.RAST.CDS.3563, Achromobacter_insuavis_AXX-A.fna_assembly.RAST.CDS.1814, Achromobacter_insuavis_AXX-A.fna_assembly.RAST.CDS.1524, Achromobacter_insuavis_AXX-A.fna_assembly.RAST.CDS.2717, Achromobacter_insuavis_AXX-A.fna_assembly.RAST.CDS.3305, Achromobacter_insuavis_AXX-A.fna_assembly.RAST.CDS.1654, Achromobacter_insuavis_AXX-A.fna_assembly.RAST.CDS.3175, Achromobacter_insuavis_AXX-A.fna_assembly.RAST.CDS.3176, Achromobacter_insuavis_AXX-A.fna_assembly.RAST.CDS.3329, Achromobacter_insuavis_AXX-A.fna_assembly.RAST.CDS.1470, Achromobacter_insuavis_AXX-A.fna_assembly.RAST.CDS.3327, Achromobacter_insuavis_AXX-A.fna_assembly.RAST.CDS.677, Achromobacter_insuavis_AXX-A.fna_assembly.RAST.CDS.1721